Arginine and proline metabolism in Escherichia coli MS 45 1
Subsystem of AGORA2 Escherichia coli MS 45 1, a genome-scale metabolic model of Escherichia coli MS 45 1, version 2.01. It holds 45 reactions and 72 genes.

1. 1-Pyrroline-4-hydroxy-2-carboxylate aminohydrolase (decyclizing) (1P4H2CBXLAH), EC 3.5.4.22
   1-Pyrroline-4-hydroxy-2-carboxylate + H2O + H+ <=> 2,5-Dioxopentanoate + Ammonium  (cytosol)
   Genes: HMPREF9531_RS06495

2. 5-deoxyadenosine nuclosidase (5DOAN)
   5-Deoxyadenosine + H2O => 5-deoxyribose + Adenine  (cytosol)

3. Trans-aconitate methyltransferase (ACONMT), EC 2.1.1.144
   trans-Aconitate + S-Adenosyl-L-methionine => E-3-carboxy-2-pentenedioate 6-methyl ester + S-Adenosyl-L-homocysteine  (cytosol)
   Genes: WP_001286540.1 or HMPREF9531_RS05385

4. S-Adenosyl-L-methionine:[myelin-basic-protein]-arginine N-omega methyltransferase (MBPAOMT)
   S-Adenosyl-L-methionine + [Myeline basic protein] L-arginine <=> S-Adenosyl-L-homocysteine + H+ + [Myeline basic protein] N(omega)-methyl-L-arginine  (cytosol)
   Genes: WP_000096035.1

5. acetylornithine transaminase (ACOTA), EC 2.6.1.11
   N(2)-acetyl-L-ornithine + 2-Oxoglutarate <=> 2-acetamido-5-oxopentanoate + L-glutamate  (cytosol)
   Genes: 749528.3.1121_7.peg

6. glutamate 5-kinase (GLU5K), EC 2.7.2.11
   ATP + L-glutamate => ADP + L-Glutamate 5-phosphate  (cytosol)
   Genes: 749528.3.1425.peg

7. Glutamate-5-semialdehyde dehydrogenase, reversible (G5SDr), EC 1.2.1.41
   L-Glutamate 5-phosphate + H+ + NADPH <=> L-Glutamate 5-semialdehyde + NADP+ + phosphate  (cytosol)
   Genes: 749528.3.1424.peg

8. ornithine transacetylase (ORNTAC), EC 2.3.1.35
   N(2)-acetyl-L-ornithine + L-glutamate <=> N-acetyl-L-glutamate(2-) + Ornithine  (cytosol)
   Genes: 749528.3.1120_17.peg

9. acetylglutamate kinase (ACGK), EC 2.7.2.8
   N-acetyl-L-glutamate(2-) + ATP => N-acetyl-L-gamma-glutamyl phosphate(3-) + ADP  (cytosol)
   Genes: (HMPREF9531_RS17860 or WP_001339391.1) or (HMPREF9531_RS17860 or WP_001339391.1)

10. L-Arginine:glycine amidinotransferase (ARGAMDTR)
   4-Aminobutanoate + L-arginine <=> 4-Guanidinobutanoate + Ornithine  (cytosol)
   Genes: HMPREF9531_RS17920 or HMPREF9531_RS02310 or HMPREF9531_RS13215 or HMPREF9531_RS12385

11. 4-Guanidinobutanoate amidinohydrolase (4GBTAH)
   4-Guanidinobutanoate + H2O <=> 4-Aminobutanoate + Urea  (cytosol)
   Genes: HMPREF9531_RS16075 or WP_001443227.1

12. Adenosylmethionine Decarboxylase (ADMDC), EC 4.1.1.50
   S-Adenosyl-L-methionine + H+ => S-Adenosylmethioninamine + CO2  (cytosol)
   Genes: HMPREF9531_RS01705

13. allophanate hydrolase (ALPHNH), EC 3.5.1.54
   Allophanate + H2O + 3 H+ => 2 CO2 + 2 Ammonium  (cytosol)
   Genes: HMPREF9531_RS05250 and HMPREF9531_RS05245

14. amidase (AMID), EC 3.5.1.4
   4-Guanidinobutanamide + H2O => 4-Guanidinobutanoate + Ammonium  (cytosol)
   Genes: HMPREF9531_RS16415

15. amidase (AMID2), EC 3.5.1.4
   H2O + 2-Phenylacetamide => Ammonium + phenylacetate  (cytosol)
   Genes: HMPREF9531_RS16415

16. amidase (AMID4), EC 3.5.1.4
   Acetamide + H2O => Acetate + Ammonium  (cytosol)
   Genes: HMPREF9531_RS16415

17. amidase (AMID5), EC 3.5.1.4
   Acrylamide + H2O => acrylate + Ammonium  (cytosol)
   Genes: HMPREF9531_RS16415

18. Arginine deiminase (ARGDA), EC 3.5.3.6
   L-arginine + H2O => L-citrulline + Ammonium  (cytosol)
   Genes: (WP_001346533.1 or HMPREF9531_RS07560) or (HMPREF9531_RS07560 or WP_001346533.1)

19. arginine decarboxylase (ARGDC), EC 4.1.1.19
   L-arginine + H+ => agmatinium(2+) + CO2  (cytosol)
   Genes: HMPREF9531_RS06095 or HMPREF9531_RS14420 or (WP_000978663.1 or WP_001295380.1)

20. agmatinase (AGMT), EC 3.5.3.11
   agmatinium(2+) + H2O => Putrescine + Urea  (cytosol)
   Genes: HMPREF9531_RS14430 or WP_000105562.1

21. Spermidine:putrescine 4-aminobutyltransferase (PSCNABT)
   Putrescine + Spermidine <=> trimethylenediaminium + Homospermidine  (cytosol)
   Genes: WP_000197205.1 or HMPREF9531_RS17980

22. Putrescine:putrescine 4-aminobutyltransferase (ammonia-forming) (PTRCABT)
   2 Putrescine <=> Homospermidine + Ammonium  (cytosol)
   Genes: WP_000197205.1 or HMPREF9531_RS17980

23. Putrescine Transaminase (PTRCTA), EC 2.6.1.29
   2-Oxoglutarate + Putrescine => 4-Aminobutanal + L-glutamate  (cytosol)
   Genes: HMPREF9531_RS21010 or WP_032140966.1

24. Arginine racemase (ARGR)
   L-arginine <=> D-arginine  (cytosol)
   Genes: HMPREF9531_RS08630 or HMPREF9531_RS10570

25. Arginine succinyltransferase (AST), EC 2.3.1.109
   L-arginine + Succinyl-CoA => CoA + H+ + N2-Succinyl-L-arginine  (cytosol)
   Genes: HMPREF9531_RS00665 or WP_000989441.1

26. Succinylarginine dihydrolase (SADH), EC 2.6.1.69
   2 H2O + 2 H+ + N2-Succinyl-L-arginine => CO2 + 2 Ammonium + N2-Succinyl-L-ornithine  (cytosol)
   Genes: (WP_000994986.1 or HMPREF9531_RS00655) or (HMPREF9531_RS07560 or WP_001346533.1)

27. Succinylornithine transaminase (SOTA), EC 2.6.1.81
   2-Oxoglutarate + N2-Succinyl-L-ornithine => L-glutamate + N2-Succinyl-L-glutamate 5-semialdehyde  (cytosol)
   Genes: HMPREF9531_RS00670

28. Succinylglutamic semialdehyde dehydrogenase (SGSAD), EC 1.2.1.71
   H2O + NAD+ + N2-Succinyl-L-glutamate 5-semialdehyde => 2 H+ + NADH + N2-Succinyl-L-glutamate  (cytosol)
   Genes: HMPREF9531_RS00660

29. Succinylglutamate desuccinylase (SGDS), EC 3.5.1.96
   H2O + N2-Succinyl-L-glutamate => L-glutamate + Succinate  (cytosol)
   Genes: (WP_000368521.1 or HMPREF9531_RS00650) or (HMPREF9531_RS00650 or WP_000368521.1)

30. Carbamate kinase (CBMKr), EC 2.7.2.2
   ATP + CO2 + Ammonium <=> ADP + Carbamoyl phosphate + 2 H+  (cytosol)
   Genes: HMPREF9531_RS06995 or HMPREF9531_RS07555 or HMPREF9531_RS16135 or WP_000037983.1 or WP_000855367.1 or WP_000240546.1 or WP_000428627.1 or WP_000661611.1 or HMPREF9531_RS08505

31. N-acetylornithine carbamoyltransferase (ACOCT), EC 2.1.3.9
   N(2)-acetyl-L-ornithine + Carbamoyl phosphate => N-Acetyl-L-citrulline + phosphate  (cytosol)
   Genes: WP_000098598.1 or HMPREF9531_RS14440 or HMPREF9531_RS08480 or HMPREF9531_RS12380 or WP_001088087.1 or WP_000087285.1

32. Creatinine iminohydrolase (CRTNIH)
   creatinine + H2O + H+ <=> N-Methylhydantoin + Ammonium  (cytosol)
   Genes: HMPREF9531_RS22130 or WP_001176291.1

33. L-Erythro-4-Hydroxyglutamate:2-Oxoglutarate Aminotransferase (EHGLAT), EC 2.6.1.1
   2-Oxoglutarate + erythro-4-hydroxy-L-glutamate(1-) => 4-hydroxy-2-oxoglutarate(2-) + L-glutamate  (cytosol)
   Genes: WP_000462701.1 or HMPREF9531_RS15715

34. 2-dehydro-3-deoxy-phosphogluconate aldolase (DDPGA), EC 4.1.2.14
   4-hydroxy-2-oxoglutarate(2-) <=> glyoxylate + Pyruvate  (cytosol)
   Genes: (HMPREF9531_RS01170 and HMPREF9531_RS01170) or HMPREF9531_RS01170

35. gamma-glutamyl-gamma aminobutyric acid dehydrogenase (GGGABADr), EC 1.2.1.-
   gamma-glutamyl-gamma-butyraldehyde + H2O + NADP+ <=> gamma-glutamyl-gamma aminobutyric acid + 2 H+ + NADPH  (cytosol)
   Genes: HMPREF9531_RS08960 or WP_001289179.1 or WP_000799949.1

36. Gamma-glutamyl-gamma aminobutyric acid dehydrogenase, NAD (GGGABARr), EC 1.2.1.-
   gamma-glutamyl-gamma-butyraldehyde + H2O + NAD+ <=> gamma-glutamyl-gamma aminobutyric acid + 2 H+ + NADH  (cytosol)
   Genes: HMPREF9531_RS08960 or WP_000799949.1 or WP_001289179.1

37. methylthioadenosine nucleosidase (MTAN), EC 3.2.2.16
   5-Methylthioadenosine + H2O => 5-Methylthio-D-ribose + Adenine  (cytosol)
   Genes: HMPREF9531_RS01895 and HMPREF9531_RS01895

38. L-ProlineNADP+ 5-oxidoreductase (P5CRyr), EC 1.5.1.2
   NADP+ + L-proline <=> 1-Pyrroline-5-carboxylate + 2 H+ + NADPH  (cytosol)
   Genes: HMPREF9531_RS06370 or WP_001304841.1

39. L-ProlineNAD+ 5-Oxidoreductase (PRO1x), EC 1.5.1.2, 1.5.99.8
   NAD+ + L-proline => 1-Pyrroline-5-carboxylate + 2 H+ + NADH  (cytosol)
   Genes: WP_001304841.1 or HMPREF9531_RS06370

40. Proline Dehydrogenase (PROD2), EC 1.5.-.-, 1.5.99.8
   FAD + L-proline => 1-Pyrroline-5-carboxylate + FADH2 + H+  (cytosol)
   Genes: HMPREF9531_RS03560

41. Proline dehydrogenase (trans-4-Hydroxy-L-proline) (PROD3), EC 1.5.99.8
   trans-4-hydroxy-L-proline + FAD <=> L-1-Pyrroline-3-hydroxy-5-carboxylate + FADH2 + H+  (cytosol)
   Genes: HMPREF9531_RS03560

42. Glutathionylspermidine amidase (GSPMDA), EC 3.5.1.78
   Glutathionylspermidine + H2O => Reduced glutathione + Spermidine  (cytosol)
   Genes: HMPREF9531_RS20510

43. Glutathionylspermidine synthetase (GSPMDS), EC 6.3.1.8
   ATP + Reduced glutathione + Spermidine => ADP + Glutathionylspermidine + H+ + phosphate  (cytosol)
   Genes: HMPREF9531_RS20510

44. Spermidine acetyltransferase (SPMDAT1), EC 2.3.1.57
   Acetyl-CoA + Spermidine => N(1)-acetylspermidinium(2+) + CoA + H+  (cytosol)
   Genes: WP_001138584.1 or HMPREF9531_RS05550

45. Spermidine acetyltransferase (N8) (SPMDAT2), EC 2.3.1.57, 2.6.1.29
   Acetyl-CoA + Spermidine => CoA + H+ + N(8)-acetylspermidinium(2+)  (cytosol)
   Genes: HMPREF9531_RS05550 or WP_001138584.1

Genes: HMPREF9531_RS06495, HMPREF9531_RS16075, WP_001443227.1, HMPREF9531_RS17860, WP_001339391.1, WP_000098598.1, HMPREF9531_RS14440, HMPREF9531_RS08480, HMPREF9531_RS12380, WP_001088087.1, WP_000087285.1, WP_001286540.1, HMPREF9531_RS05385, 749528.3.1121_7.peg, HMPREF9531_RS01705, HMPREF9531_RS14430, WP_000105562.1, HMPREF9531_RS05250, HMPREF9531_RS05245, HMPREF9531_RS16415, HMPREF9531_RS17920, HMPREF9531_RS02310, HMPREF9531_RS13215, HMPREF9531_RS12385, WP_001346533.1, HMPREF9531_RS07560, HMPREF9531_RS06095, HMPREF9531_RS14420, WP_000978663.1, WP_001295380.1, HMPREF9531_RS08630, HMPREF9531_RS10570, HMPREF9531_RS00665, WP_000989441.1, HMPREF9531_RS06995, HMPREF9531_RS07555, HMPREF9531_RS16135, WP_000037983.1, WP_000855367.1, WP_000240546.1, WP_000428627.1, WP_000661611.1, HMPREF9531_RS08505, HMPREF9531_RS22130, WP_001176291.1, HMPREF9531_RS01170, WP_000462701.1, HMPREF9531_RS15715, 749528.3.1424.peg, HMPREF9531_RS08960, WP_001289179.1, WP_000799949.1, 749528.3.1425.peg, HMPREF9531_RS20510, WP_000096035.1, HMPREF9531_RS01895, 749528.3.1120_17.peg, HMPREF9531_RS06370, WP_001304841.1, HMPREF9531_RS03560, WP_000197205.1, HMPREF9531_RS17980, HMPREF9531_RS21010, WP_032140966.1, WP_000994986.1, HMPREF9531_RS00655, WP_000368521.1, HMPREF9531_RS00650, HMPREF9531_RS00660, HMPREF9531_RS00670, WP_001138584.1, HMPREF9531_RS05550